Genome-scale model of Yarrowia lipolytica W29 (yhong075-sketch/iyali26_gem): Phenylalanine metabolism
Organism: Yarrowia lipolytica
5 reactions and 10 genes.

reaction | equation | compartment | EC | gene rule | PMID
R2087: 2-phenylacetamide amidohydrolase | H2O + 2 => ammonium + Phenylacetic_acid | cytoplasm | 3.5.1.4 | YALI1_E41276g [YALI1E41276g] or YALI1_F21875g [YALI1F21875g] | -
R2123: Phenethylamine:oxygen oxidoreductase (deaminating) | H2O + oxygen + Phenethylamine <=> ammonium + hydrogen peroxide + phenylacetaldehyde | cytoplasm | 1.4.3.- | YALI1_C25512g [YALI1C25512g] or YALI1_C31510g [YALI1C31510g] | -
R2192: Phenylacetaldehyde:NAD+ oxidoreductase | H2O + NAD + phenylacetaldehyde => 2 H+_p+1 + NADH + Phenylacetic acid | cytoplasm | 1.2.1.19, 1.2.1.3, 1.2.1.5, 1.2.1.39 | YALI1_D10197g [YALI1D10197g] or YALI1_F06858g [YALI1F06858g] | -
R627: phenylpyruvate decarboxylase | H+_p+1 + keto-phenylpyruvate => CO2 + phenylacetaldehyde | cytoplasm | 4.1.1.43, 2.2.1.6 | YALI1_D12832g [YALI1D12832g] or YALI1_C00293g [YALI1C00293g] or YALI1_D08884g [YALI1D08884g] | -
R2191: NO NAME | H+_p+1 + oxygen + NADH + Phenylacetic acid => H2O + NAD + 2-Hydroxyphenylacetate | cytoplasm | - | YALI1_F05415g [YALI1F05415g] | -

Genes: YALI1_D12832g, YALI1_C00293g, YALI1_D08884g, YALI1_E41276g, YALI1_F21875g, YALI1_C25512g, YALI1_C31510g, YALI1_F05415g, YALI1_D10197g, YALI1_F06858g